Alanine, aspartate and glutamate metabolism in Pseudolactococcus piscium MKFS47
Subsystem of KBase model GCF_000981525.1, a genome-scale metabolic model of Pseudolactococcus piscium MKFS47. It holds 10 reactions and 13 genes.
The model file names no subsystems; reactions are grouped by the subsystem or pathway that their identifiers have in BiGG, VMH, KEGG or MetaCyc, so a group may be only a fragment of its pathway.

reaction | equation | compartment | EC | gene rule | PMID
rxn00278_c0: L-Alanine:NAD+ oxidoreductase (deaminating) | H2O + NAD + L-Alanine <-> NADH + NH3 + Pyruvate + H+ | cytosol | 1.4.1.1 | LACPI_RS09015 | -
rxn00342_c0: L-Asparagine amidohydrolase | H2O + L-Asparagine <-> NH3 + L-Aspartate | cytosol | 3.5.1.1, 3.5.1.38 | LACPI_RS08850 | -
rxn00260_c0: L-Aspartate:2-oxoglutarate aminotransferase | 2-Oxoglutarate + L-Aspartate <-> L-Glutamate + Oxaloacetate | cytosol | 2.6.1.1 | LACPI_RS03355 and LACPI_RS03385 | -
rxn00555_c0: L-glutamine:D-fructose-6-phosphate isomerase (deaminating) | L-Glutamine + D-fructose-6-phosphate <-> L-Glutamate + D-Glucosamine phosphate | cytosol | 2.6.1.16 | LACPI_RS06205 | -
rxn00187_c0: L-Glutamate:ammonia ligase (ADP-forming) | ATP + NH3 + L-Glutamate -> ADP + Phosphate + L-Glutamine + H+ | cytosol | 6.3.1.2 | LACPI_RS01905 or LACPI_RS01900 | -
rxn00085_c0: L-Glutamate:NADP+ oxidoreductase (transaminating) | NADP + 2 L-Glutamate <-> NADPH + 2-Oxoglutarate + L-Glutamine + H+ | cytosol | 1.4.1.13 | LACPI_RS08035 and LACPI_RS08040 | -
rxn00184_c0: L-Glutamate:NADP+ oxidoreductase (deaminating) | H2O + NADP + L-Glutamate <-> NADPH + NH3 + 2-Oxoglutarate + H+ | cytosol | 1.4.1.3, 1.4.1.4 | LACPI_RS07735 | -
rxn01434_c0: L-Citrulline:L-aspartate ligase (AMP-forming) | ATP + L-Aspartate + Citrulline <-> PPi + AMP + 2 H+ + L-Argininosuccinate | cytosol | 6.3.4.5 | LACPI_RS01635 | -
rxn00802_c0: 2-(Nomega-L-arginino)succinate arginine-lyase (fumarate-forming) | L-Argininosuccinate <-> L-Arginine + Fumarate | cytosol | 4.3.2.1 | LACPI_RS01640 | -
rxn00347_c0: L-Aspartate ammonia-lyase | L-Aspartate <-> NH3 + Fumarate | cytosol | 3.5.1.38, 4.3.1.1 | LACPI_RS10230 | -